Organism: Mus musculus
Category: Metabolic
Propagated by homology from PW041704

Description
A triglyceride (TG, triacylglycerol, TAG, or triacylglyceride) is an ester derived from glycerol and three fatty acids. Triglycerides are the main constituents of body fat in humans and other animals, as well as vegetable fat. They are also present in the blood to enable the bidirectional transference of adipose fat and blood glucose from the liver, and are a major component of human skin oils (Wikipedia). De novo biosynthesis of triglycerides is also known as the phosphatidic acid pathway, and it is mainly associated with the liver and adipose tissue. All membrane-localized enzymes are coloured dark green in the image. First, dihydroxyacetone phosphate (or glycerone phosphate) from glycolysis is used by the cytosolic enzyme glycerol-3-phosphate dehydrogenase [NAD(+)] to synthesize sn-glycerol 3-phosphate. Second, the mitochondrial outer membrane enzyme glycerol-3-phosphate acyltransferase esterifies an acyl-group to the sn-1 position of sn-glycerol 3-phosphate to form 1-acyl-sn-glycerol 3-phosphate (lysophosphatidic acid or LPA). The next three steps are localized to the endoplasmic reticulum membrane. The enzyme 1-acyl-sn-glycerol-3-phosphate acyltransferase converts LPA into phosphatidic acid (1,2-diacyl-sn-glycerol 3-phosphate) by esterifying an acyl-group to the sn-2 position of the glycerol backbone. Next, magnesium-dependent phosphatidate phosphatase catalyzes the conversion of phosphatidic acid into diacylglycerol. Last, the enzyme diacylglycerol O-acyltransferase synthesizes triacylglycerol from diacylglycerol and a fatty acyl-CoA.

Reactions
1. NADH + Dihydroxyacetone phosphate + Hydrogen Ion => NAD + Glycerol 3-phosphate; catalysed by Glycerol-3-phosphate dehydrogenase [NAD(+)], cytoplasmic (Gpd1)
2. Isoheneicosanoyl-CoA + Glycerol 3-phosphate => Coenzyme A + LPA(i-21:0/0:0); catalysed by Glycerol-3-phosphate acyltransferase 1, mitochondrial (Gpam)
3. Transport: LPA(i-21:0/0:0) [Mitochondrial Outer Membrane] => LPA(i-21:0/0:0) [Endoplasmic Reticulum Membrane]
4. LPA(i-21:0/0:0) + Tetradecanoyl-CoA => Coenzyme A + PA(i-21:0/14:0); catalysed by 1-acyl-sn-glycerol-3-phosphate acyltransferase beta (Agpat2)
5. Water + PA(i-21:0/14:0) => DG(i-21:0/14:0/0:0) + Phosphate; catalysed by Phosphatidate phosphatase LPIN1 (Lpin1)
6. DG(i-21:0/14:0/0:0) + Palmityl-CoA => Coenzyme A + TG(i-21:0/14:0/16:0); catalysed by Diacylglycerol O-acyltransferase 1 (Dgat1)

Linked pathways
Glycolysis via Dihydroxyacetone phosphate

Proteins
Diacylglycerol O-acyltransferase 1 (Dgat1, Q9Z2A7); Glycerol-3-phosphate acyltransferase 1, mitochondrial (Gpam, Q61586); Phosphatidate phosphatase LPIN1 (Lpin1, Q91ZP3); 1-acyl-sn-glycerol-3-phosphate acyltransferase beta (Agpat2, Q8K3K7); Glycerol-3-phosphate dehydrogenase [NAD(+)], cytoplasmic (Gpd1, P13707)

Metabolites
Coenzyme A; DG(i-21:0/14:0/0:0); Dihydroxyacetone phosphate; Glycerol 3-phosphate; Hydrogen Ion; Isoheneicosanoyl-CoA; LPA(i-21:0/0:0); NAD; NADH; PA(i-21:0/14:0); Palmityl-CoA; Phosphate; TG(i-21:0/14:0/16:0); Tetradecanoyl-CoA; Water

References
PMID 8944226

Pathway: De Novo Triacylglycerol Biosynthesis TG(i-21:0/14:0/16:0) (SMP0104003, PW105043)